De Novo Triacylglycerol Biosynthesis TG(18:2(9Z,12Z)/18:1(9Z)/22:5(4Z,7Z,10Z,13Z,16Z)) (SMP0024239, PW025114)

Organism: Homo sapiens
Category: Metabolic

Steps:
1. NADH + Dihydroxyacetone phosphate + Hydrogen Ion => NAD + Glycerol 3-phosphate; catalyst: Glycerol-3-phosphate dehydrogenase [NAD(+)], cytoplasmic (GPD1)
2. Linoleoyl-CoA + Glycerol 3-phosphate => Coenzyme A + LPA(18:2(9Z,12Z)/0:0); catalyst: Glycerol-3-phosphate acyltransferase 1, mitochondrial (GPAM)
3. Oleoyl-CoA + LPA(18:2(9Z,12Z)/0:0) => Coenzyme A + PA(18:2(9Z,12Z)/18:1(9Z)); catalyst: 1-acyl-sn-glycerol-3-phosphate acyltransferase alpha (AGPAT1)
4. Water + PA(18:2(9Z,12Z)/18:1(9Z)) => DG(18:2(9Z,12Z)/18:1(9Z)/0:0) + Phosphate; catalyst: Phosphatidate phosphatase LPIN1 (LPIN1)
5. Osbondoyl-CoA + DG(18:2(9Z,12Z)/18:1(9Z)/0:0) => Coenzyme A + TG(18:2(9Z,12Z)/18:1(9Z)/22:5(4Z,7Z,10Z,13Z,16Z)); catalyst: Diacylglycerol O-acyltransferase 1 (DGAT1)

Linked pathways:
Glycolysis via Dihydroxyacetone phosphate

Proteins:
1-acyl-sn-glycerol-3-phosphate acyltransferase alpha (AGPAT1, Q99943); Diacylglycerol O-acyltransferase 1 (DGAT1, O75907); Glycerol-3-phosphate acyltransferase 1, mitochondrial (GPAM, Q9HCL2); Glycerol-3-phosphate dehydrogenase [NAD(+)], cytoplasmic (GPD1, P21695); Phosphatidate phosphatase LPIN1 (LPIN1, Q14693)

Metabolites:
Coenzyme A; DG(18:2(9Z,12Z)/18:1(9Z)/0:0); Dihydroxyacetone phosphate; Glycerol 3-phosphate; Hydrogen Ion; LPA(18:2(9Z,12Z)/0:0); Linoleoyl-CoA; NAD; NADH; Oleoyl-CoA; Osbondoyl-CoA; PA(18:2(9Z,12Z)/18:1(9Z)); Phosphate; TG(18:2(9Z,12Z)/18:1(9Z)/22:5(4Z,7Z,10Z,13Z,16Z)); Water

Description:
A triglyceride (TG, triacylglycerol, TAG, or triacylglyceride) is an ester derived from glycerol and three fatty acids. Triglycerides are the main constituents of body fat in humans and other animals, as well as vegetable fat. They are also present in the blood to enable the bidirectional transference of adipose fat and blood glucose from the liver, and are a major component of human skin oils. (Wikipedia) De novo biosynthesis of triglycerides is also known as the phosphatidic acid pathway, and it is mainly associated with the liver and adipose tissue. All membrane-localized enzymes are coloured dark green in the image. First, dihydroxyacetone phosphate (or glycerone phosphate) from glycolysis is used by the cytosolic enzyme glycerol-3-phosphate dehydrogenase [NAD(+)] to synthesize sn-glycerol 3-phosphate. Second, the mitochondrial outer membrane enzyme glycerol-3-phosphate acyltransferase esterifies an acyl-group to the sn-1 position of sn-glycerol 3-phosphate to form 1-acyl-sn-glycerol 3-phosphate (lysophosphatidic acid or LPA). The next three steps are localized to the endoplasmic reticulum membrane. The enzyme 1-acyl-sn-glycerol-3-phosphate acyltransferase converts LPA into phosphatidic acid (1,2-diacyl-sn-glycerol 3-phosphate) by esterifying an acyl-group to the sn-2 position of the glycerol backbone. Next, magnesium-dependent phosphatidate phosphatase catalyzes the conversion of phosphatidic acid into diacylglycerol. Last, the enzyme diacylglycerol O-acyltransferase synthesizes triacylglycerol from diacylglycerol and a fatty acyl-CoA.

References:
PMID 18238778, PMID 21873652, PMID 16214399, PMID 8944226, PMID 24549054, PMID 7772607, PMID 14702039, PMID 17974005